Organism: Rattus norvegicus
Category: Metabolic

Description
A triglyceride (TG, triacylglycerol, TAG, or triacylglyceride) is an ester derived from glycerol and three fatty acids. Triglycerides are the main constituents of body fat in humans and other animals, as well as vegetable fat. They are also present in the blood to enable the bidirectional transference of adipose fat and blood glucose from the liver, and are a major component of human skin oils (Wikipedia). De novo biosynthesis of triglycerides is also known as the phosphatidic acid pathway, and it is mainly associated with the liver and adipose tissue. All membrane-localized enzymes are coloured dark green in the image. First, dihydroxyacetone phosphate (or glycerone phosphate) from glycolysis is used by the cytosolic enzyme glycerol-3-phosphate dehydrogenase [NAD(+)] to synthesize sn-glycerol 3-phosphate. Second, the mitochondrial outer membrane enzyme glycerol-3-phosphate acyltransferase esterifies an acyl-group to the sn-1 position of sn-glycerol 3-phosphate to form 1-acyl-sn-glycerol 3-phosphate (lysophosphatidic acid or LPA). The next three steps are localized to the endoplasmic reticulum membrane. The enzyme 1-acyl-sn-glycerol-3-phosphate acyltransferase converts LPA into phosphatidic acid (1,2-diacyl-sn-glycerol 3-phosphate) by esterifying an acyl-group to the sn-2 position of the glycerol backbone. Next, magnesium-dependent phosphatidate phosphatase catalyzes the conversion of phosphatidic acid into diacylglycerol. Last, the enzyme diacylglycerol O-acyltransferase synthesizes triacylglycerol from diacylglycerol and a fatty acyl-CoA.

Steps
1. NADH + Dihydroxyacetone phosphate + Hydrogen Ion => NAD + Glycerol 3-phosphate; catalysed by Glycerol-3-phosphate dehydrogenase [NAD(+)], cytoplasmic (Gpd1l)
2. Pentadecanoyl-CoA + Glycerol 3-phosphate => Coenzyme A + LPA(15:0/0:0); catalysed by Glycerol-3-phosphate acyltransferase 2, mitochondrial (Gpat2)
3. Transport: LPA(15:0/0:0) [Mitochondrial Outer Membrane] => LPA(15:0/0:0) [Endoplasmic Reticulum Membrane]
4. Arachidonyl-CoA + LPA(15:0/0:0) => Coenzyme A + PA(15:0/20:4(5Z,8Z,11Z,14Z)); catalysed by 1-acylglycerol-3-phosphate O-acyltransferase 1
5. Water + PA(15:0/20:4(5Z,8Z,11Z,14Z)) => DG(15:0/20:4(5Z,8Z,11Z,14Z)/0:0) + Phosphate; catalysed by Lipin 2
6. DG(15:0/20:4(5Z,8Z,11Z,14Z)/0:0) + Eicosatetraenoyl-CoA => Coenzyme A + TG(15:0/20:4(5Z,8Z,11Z,14Z)/20:4(8Z,11Z,14Z,17Z)); catalysed by Diacylglycerol O-acyltransferase (Dgat1)

Linked pathways
Glycolysis via Dihydroxyacetone phosphate

Proteins
Glycerol-3-phosphate dehydrogenase [NAD(+)] (Gpd1l, D3ZAP9); Glycerol-3-phosphate acyltransferase 2, mitochondrial (Gpat2, D3ZI76); 1-acylglycerol-3-phosphate O-acyltransferase 1; Lipin 2; Diacylglycerol O-acyltransferase 1 (Dgat1, Q9ERM3)

Metabolites
Arachidonyl-CoA; Coenzyme A; DG(15:0/20:4(5Z,8Z,11Z,14Z)/0:0); Dihydroxyacetone phosphate; Eicosatetraenoyl-CoA; Glycerol 3-phosphate; Hydrogen Ion; LPA(15:0/0:0); NAD; NADH; PA(15:0/20:4(5Z,8Z,11Z,14Z)); Pentadecanoyl-CoA; Phosphate; TG(15:0/20:4(5Z,8Z,11Z,14Z)/20:4(8Z,11Z,14Z,17Z)); Water

Pathway: De Novo Triacylglycerol Biosynthesis TG(15:0/20:4(5Z,8Z,11Z,14Z)/20:4(8Z,11Z,14Z,17Z)) (SMP0089057, PW090076)